One subsystem of iY75_1357 (pascalaldo/bigg_models_data), a genome-scale metabolic model of an organism or community that the file does not name: 134 reactions and 53 genes.
The model file names no subsystems; reactions are grouped by the subsystem or pathway that their identifiers have in BiGG, VMH, KEGG or MetaCyc, so a group may be only a fragment of its pathway.

reaction | equation | compartment | EC | gene rule | PMID
3-oxoacyl-[acyl-carrier-protein] reductase (n-C4:0) | Acetoacetyl-ACP + H+ + NADPH ⇌ (3R)-3-Hydroxyacyl-[acyl-carrier protein] + NADP+ | cytosol | 1.1.1.100 | Y75_p1063 | -
3-hydroxyacyl-[acyl-carrier-protein] dehydratase (n-C4:0) | (3R)-3-Hydroxyacyl-[acyl-carrier protein] → But-2-enoyl-[acyl-carrier protein] + H2O | cytosol | 4.2.1.58 | Y75_p0926 or Y75_p0176 | -
enoyl-[acyl-carrier-protein] reductase (NADH) (n-C4:0) | But-2-enoyl-[acyl-carrier protein] + H+ + NADH → Butyryl-ACP (n-C4:0ACP) + NAD+ | cytosol | 2.3.1.- | Y75_p1263 | -
3-oxoacyl-[acyl-carrier-protein] synthase (n-C6:0) | Butyryl-ACP (n-C4:0ACP) + H+ + Malonyl-[acyl-carrier protein] → 3-Oxohexanoyl-[acyl-carrier protein] + acyl carrier protein + CO2 | cytosol | 2.3.1.86 | Y75_p1065 or Y75_p2289 | -
3-oxoacyl-[acyl-carrier-protein] reductase (n-C6:0) | 3-Oxohexanoyl-[acyl-carrier protein] + H+ + NADPH ⇌ (R)-3-Hydroxyhexanoyl-[acyl-carrier protein] + NADP+ | cytosol | 1.1.1.100, 2.3.1.-, 2.3.1.85 | Y75_p1063 | -
3-hydroxyacyl-[acyl-carrier-protein] dehydratase (n-C6:0) | (R)-3-Hydroxyhexanoyl-[acyl-carrier protein] → H2O + trans-Hex-2-enoyl-[acyl-carrier protein] | cytosol | 2.3.1.-, 2.3.1.85, 2.3.1.86 | Y75_p0926 or Y75_p0176 | -
enoyl-[acyl-carrier-protein] reductase (NADH) (n-C6:0) | H+ + NADH + trans-Hex-2-enoyl-[acyl-carrier protein] → Hexanoyl-ACP (n-C6:0ACP) + NAD+ | cytosol | 2.3.1.- | Y75_p1263 | -
3-oxoacyl-[acyl-carrier-protein] synthase (n-C8:0) | H+ + Hexanoyl-ACP (n-C6:0ACP) + Malonyl-[acyl-carrier protein] → 3-Oxooctanoyl-[acyl-carrier protein] + acyl carrier protein + CO2 | cytosol | 2.3.1.86 | Y75_p2289 or Y75_p1065 | -
3-oxoacyl-[acyl-carrier-protein] reductase (n-C8:0) | 3-Oxooctanoyl-[acyl-carrier protein] + H+ + NADPH ⇌ (R)-3-Hydroxyoctanoyl-[acyl-carrier protein] + NADP+ | cytosol | 1.1.1.100, 2.3.1.-, 2.3.1.85 | Y75_p1063 | -
3-hydroxyacyl-[acyl-carrier-protein] dehydratase (n-C8:0) | (R)-3-Hydroxyoctanoyl-[acyl-carrier protein] → H2O + trans-Oct-2-enoyl-[acyl-carrier protein] | cytosol | 2.3.1.-, 2.3.1.85, 2.3.1.86 | Y75_p0926 or Y75_p0176 | -
enoyl-[acyl-carrier-protein] reductase (NADH) (n-C8:0) | H+ + NADH + trans-Oct-2-enoyl-[acyl-carrier protein] → NAD+ + Octanoyl-ACP (n-C8:0ACP) | cytosol | 2.3.1.- | Y75_p1263 | -
3-oxoacyl-[acyl-carrier-protein] synthase (n-C10:0) | H+ + Malonyl-[acyl-carrier protein] + Octanoyl-ACP (n-C8:0ACP) → 3-Oxodecanoyl-[acyl-carrier protein] + acyl carrier protein + CO2 | cytosol | 2.3.1.86 | Y75_p2289 or Y75_p1065 | -
3-oxoacyl-[acyl-carrier-protein] reductase (n-C10:0) | 3-Oxodecanoyl-[acyl-carrier protein] + H+ + NADPH ⇌ (R)-3-Hydroxydecanoyl-[acyl-carrier protein] + NADP+ | cytosol | 1.1.1.100, 2.3.1.-, 2.3.1.85 | Y75_p1063 | -
3-hydroxyacyl-[acyl-carrier-protein] dehydratase (n-C10:0) | (R)-3-Hydroxydecanoyl-[acyl-carrier protein] → H2O + trans-Dec-2-enoyl-[acyl-carrier protein] | cytosol | 2.3.1.-, 2.3.1.85, 2.3.1.86 | Y75_p0926 or Y75_p0176 | -
enoyl-[acyl-carrier-protein] reductase (NADH) (n-C10:0) | H+ + NADH + trans-Dec-2-enoyl-[acyl-carrier protein] → Decanoyl-ACP (n-C10:0ACP) + NAD+ | cytosol | 2.3.1.- | Y75_p1263 | -
3-oxoacyl-[acyl-carrier-protein] synthase (n-C12:0) | Decanoyl-ACP (n-C10:0ACP) + H+ + Malonyl-[acyl-carrier protein] → 3-Oxododecanoyl-[acyl-carrier protein] + acyl carrier protein + CO2 | cytosol | 2.3.1.86 | Y75_p1065 or Y75_p2289 | -
3-oxoacyl-[acyl-carrier-protein] reductase (n-C12:0) | 3-Oxododecanoyl-[acyl-carrier protein] + H+ + NADPH ⇌ (R)-3-Hydroxydodecanoyl-[acyl-carrier protein] + NADP+ | cytosol | 1.1.1.100, 2.3.1.-, 2.3.1.85 | Y75_p1063 | -
3-hydroxyacyl-[acyl-carrier-protein] dehydratase (n-C12:0) | (R)-3-Hydroxydodecanoyl-[acyl-carrier protein] → H2O + trans-Dodec-2-enoyl-[acyl-carrier protein] | cytosol | 2.3.1.-, 2.3.1.85, 2.3.1.86 | Y75_p0176 or Y75_p0926 | -
enoyl-[acyl-carrier-protein] reductase (NADH) (n-C12:0) | H+ + NADH + trans-Dodec-2-enoyl-[acyl-carrier protein] → Dodecanoyl-ACP (n-C12:0ACP) + NAD+ | cytosol | 2.3.1.- | Y75_p1263 | -
3-oxoacyl-[acyl-carrier-protein] synthase (n-C14:0) | Dodecanoyl-ACP (n-C12:0ACP) + H+ + Malonyl-[acyl-carrier protein] → 3-Oxotetradecanoyl-[acyl-carrier protein] + acyl carrier protein + CO2 | cytosol | 2.3.1.86 | Y75_p2289 or Y75_p1065 | -
3-oxoacyl-[acyl-carrier-protein] reductase (n-C14:0) | 3-Oxotetradecanoyl-[acyl-carrier protein] + H+ + NADPH ⇌ (R)-3-Hydroxytetradecanoyl-[acyl-carrier protein] + NADP+ | cytosol | 1.1.1.100, 2.3.1.-, 2.3.1.85 | Y75_p1063 | -
3-hydroxyacyl-[acyl-carrier-protein] dehydratase (n-C14:0) | (R)-3-Hydroxytetradecanoyl-[acyl-carrier protein] → H2O + trans-Tetradec-2-enoyl-[acyl-carrier protein] | cytosol | 2.3.1.-, 2.3.1.85, 2.3.1.86 | Y75_p0926 or Y75_p0176 | -
enoyl-[acyl-carrier-protein] reductase (NADH) (n-C14:0) | H+ + NADH + trans-Tetradec-2-enoyl-[acyl-carrier protein] → Myristoyl-ACP (n-C14:0ACP) + NAD+ | cytosol | 2.3.1.- | Y75_p1263 | -
3-oxoacyl-[acyl-carrier-protein] synthase (n-C16:0) | H+ + Malonyl-[acyl-carrier protein] + Myristoyl-ACP (n-C14:0ACP) → 3-Oxohexadecanoyl-[acyl-carrier protein] + acyl carrier protein + CO2 | cytosol | 2.3.1.86 | Y75_p2289 or Y75_p1065 | -
3-oxoacyl-[acyl-carrier-protein] reductase (n-C16:0) | 3-Oxohexadecanoyl-[acyl-carrier protein] + H+ + NADPH ⇌ R-3-hydroxypalmitoyl-[acyl-carrier protein] + NADP+ | cytosol | 1.1.1.100, 2.3.1.-, 2.3.1.85 | Y75_p1063 | -
3-hydroxyacyl-[acyl-carrier-protein] dehydratase (n-C16:0) | R-3-hydroxypalmitoyl-[acyl-carrier protein] → H2O + trans-Hexadec-2-enoyl-[acyl-carrier protein] | cytosol | 2.3.1.-, 2.3.1.85, 2.3.1.86 | Y75_p0926 or Y75_p0176 | -
enoyl-[acyl-carrier-protein] reductase (NADH) (n-C16:0) | H+ + NADH + trans-Hexadec-2-enoyl-[acyl-carrier protein] → NAD+ + Palmitoyl-ACP (n-C16:0ACP) | cytosol | 1.3.1.9 | Y75_p1263 | -
3-oxoacyl-[acyl-carrier-protein] synthase (n-C18:0) | H+ + Malonyl-[acyl-carrier protein] + Palmitoyl-ACP (n-C16:0ACP) → 3-Oxooctadecanoyl-[acyl-carrier protein] + acyl carrier protein + CO2 | cytosol | 2.3.1.41 | Y75_p1065 or Y75_p2289 | -
3-oxoacyl-[acyl-carrier-protein] reductase (n-C18:0) | 3-Oxooctadecanoyl-[acyl-carrier protein] + H+ + NADPH ⇌ (R)-3-Hydroxyoctadecanoyl-[acyl-carrier protein] + NADP+ | cytosol | 1.1.1.100 | Y75_p1063 | -
3-hydroxyacyl-[acyl-carrier-protein] dehydratase (n-C18:0) | (R)-3-Hydroxyoctadecanoyl-[acyl-carrier protein] → H2O + trans-octadec-2-enoyl-[acyl-carrier protein] | cytosol | 2.3.1.-, 4.2.1.-, 4.2.1.61 | Y75_p0926 or Y75_p0176 | -
enoyl-[acyl-carrier-protein] reductase (NADH) (n-C18:0) | H+ + NADH + trans-octadec-2-enoyl-[acyl-carrier protein] → NAD+ + Octadecanoyl-ACP (n-C18:0ACP) | cytosol | 1.3.1.9 | Y75_p1263 | -
enoyl-[acyl-carrier-protein] reductase (NADPH) (n-C18:0) | H+ + NADPH + trans-octadec-2-enoyl-[acyl-carrier protein] → NADP+ + Octadecanoyl-ACP (n-C18:0ACP) | cytosol | 1.3.1.10 | Y75_p1263 | -
acyl-[acyl-carrier-protein] synthetase (n-C14:0) | acyl carrier protein + ATP + tetradecanoate (n-C14:0) → AMP + Myristoyl-ACP (n-C14:0ACP) + Diphosphate | cytosol | 6.2.1.20 | Y75_p2770 and Y75_p1064 | -
fatty-acyl-ACP hydrolase | H2O + Myristoyl-ACP (n-C14:0ACP) → acyl carrier protein + H+ + tetradecanoate (n-C14:0) | cytosol | 3.1.2.14 | Y75_p0392 | -
acyl-[acyl-carrier-protein] synthetase  (n-C14:1) | acyl carrier protein + ATP + tetradecenoate (n-C14:1) → AMP + Diphosphate + cis-tetradec-7-enoyl-[acyl-carrier protein] (n-C14:1) | cytosol | 6.2.1.20 | Y75_p2770 and Y75_p1064 | -
3-oxoacyl-[acyl-carrier-protein] synthase (n-C16:1) | H+ + Malonyl-[acyl-carrier protein] + cis-tetradec-7-enoyl-[acyl-carrier protein] (n-C14:1) → 3-oxo-cis-palm-9-eoyl-[acyl-carrier protein] + acyl carrier protein + CO2 | cytosol | 2.3.1.41 | Y75_p2289 | -
3-oxoacyl-[acyl-carrier-protein] reductase (n-C16:1) | 3-oxo-cis-palm-9-eoyl-[acyl-carrier protein] + H+ + NADPH → (R)-3-hydroxy-cis-palm-9-eoyl-[acyl-carrier protein] + NADP+ | cytosol | 1.1.1.100 | Y75_p1063 | -
3-hydroxyacyl-[acyl-carrier-protein] dehydratase (n-C16:1) | (R)-3-hydroxy-cis-palm-9-eoyl-[acyl-carrier protein] → H2O + trans-3-cis-9-palmitoleoyl-[acyl-carrier protein] | cytosol | 4.2.1.61 | Y75_p0176 or Y75_p0926 | -
enoyl-[acyl-carrier-protein] reductase (NADH) (n-C16:1) | H+ + NADH + trans-3-cis-9-palmitoleoyl-[acyl-carrier protein] → cis-hexadec-9-enoyl-[acyl-carrier protein] (n-C16:1) + NAD+ | cytosol | 1.3.1.9 | Y75_p1263 | -
3-oxoacyl-[acyl-carrier-protein] synthase (n-C18:1) | H+ + cis-hexadec-9-enoyl-[acyl-carrier protein] (n-C16:1) + Malonyl-[acyl-carrier protein] → 3-oxo-cis-vacc-11-enoyl-[acyl-carrier protein] + acyl carrier protein + CO2 | cytosol | 2.3.1.179 | Y75_p1065 | -
3-oxoacyl-[acyl-carrier-protein] reductase (n-C18:1) | 3-oxo-cis-vacc-11-enoyl-[acyl-carrier protein] + H+ + NADPH → (R)-3-hydroxy-cis-vacc-11-enoyl-[acyl-carrier protein] + NADP+ | cytosol | 1.1.1.100 | Y75_p1063 | -
3-hydroxyacyl-[acyl-carrier-protein] dehydratase (n-C18:1) | (R)-3-hydroxy-cis-vacc-11-enoyl-[acyl-carrier protein] → H2O + trans-3-cis-11-vacceoyl-[acyl-carrier protein] | cytosol | 4.2.1.61 | Y75_p0926 or Y75_p0176 | -
enoyl-[acyl-carrier-protein] reductase (NADH) (n-C18:1) | H+ + NADH + trans-3-cis-11-vacceoyl-[acyl-carrier protein] → NAD+ + cis-octadec-11-enoyl-[acyl-carrier protein] (n-C18:1) | cytosol | 1.3.1.9 | Y75_p1263 | -
enoyl-[acyl-carrier-protein] reductase (NADPH) (n-C18:1) | H+ + NADPH + trans-3-cis-11-vacceoyl-[acyl-carrier protein] → NADP+ + cis-octadec-11-enoyl-[acyl-carrier protein] (n-C18:1) | cytosol | 1.3.1.10 | Y75_p1263 | -
acyl-[acyl-carrier-protein] synthetase  (n-C16:0) | acyl carrier protein + ATP + Hexadecanoate (n-C16:0) → AMP + Palmitoyl-ACP (n-C16:0ACP) + Diphosphate | cytosol | 6.2.1.20 | Y75_p2770 and Y75_p1064 | -
fatty-acyl-ACP hydrolase | H2O + Palmitoyl-ACP (n-C16:0ACP) → acyl carrier protein + H+ + Hexadecanoate (n-C16:0) | cytosol | 3.1.2.14 | Y75_p0392 | -
acyl-[acyl-carrier-protein] synthetase  (n-C16:1) | acyl carrier protein + ATP + Hexadecenoate (n-C16:1) → AMP + cis-hexadec-9-enoyl-[acyl-carrier protein] (n-C16:1) + Diphosphate | cytosol | - | Y75_p2770 and Y75_p1064 | -
fatty-acyl-ACP hydrolase | H2O + cis-hexadec-9-enoyl-[acyl-carrier protein] (n-C16:1) → acyl carrier protein + H+ + Hexadecenoate (n-C16:1) | cytosol | 3.1.2.14 | Y75_p0392 | -
acyl-[acyl-carrier-protein] synthetase  (n-C18:1) | acyl carrier protein + ATP + octadecenoate (n-C18:1) → AMP + cis-octadec-11-enoyl-[acyl-carrier protein] (n-C18:1) + Diphosphate | cytosol | - | Y75_p2770 and Y75_p1064 | -
acyl-[acyl-carrier-protein] synthetase  (n-C18:0) | acyl carrier protein + ATP + octadecanoate (n-C18:0) → AMP + Octadecanoyl-ACP (n-C18:0ACP) + Diphosphate | cytosol | 6.2.1.20 | Y75_p2770 and Y75_p1064 | -
acyl-[acyl-carrier-protein] synthetase  (n-C12:0) | acyl carrier protein + ATP + Dodecanoate (n-C12:0) → AMP + Dodecanoyl-ACP (n-C12:0ACP) + Diphosphate | cytosol | 6.2.1. | Y75_p2770 and Y75_p1064 | -
fatty-acyl-ACP hydrolase | Dodecanoyl-ACP (n-C12:0ACP) + H2O → acyl carrier protein + Dodecanoate (n-C12:0) + H+ | cytosol | 3.1.2.21 | Y75_p0392 | -
acyl-[acyl-carrier-protein] synthetase  (n-C10:0) | acyl carrier protein + ATP + Decanoate (n-C10:0) → AMP + Decanoyl-ACP (n-C10:0ACP) + Diphosphate | cytosol | 6.2.1.20 | Y75_p2770 and Y75_p1064 | -
fatty-acyl-ACP hydrolase | Decanoyl-ACP (n-C10:0ACP) + H2O → acyl carrier protein + Decanoate (n-C10:0) + H+ | cytosol | 3.1.2.21 | Y75_p0392 | -
acyl-[acyl-carrier-protein] synthetase  (n-C8:0) | acyl carrier protein + ATP + octanoate (n-C8:0) → AMP + Octanoyl-ACP (n-C8:0ACP) + Diphosphate | cytosol | 6.2.1. | Y75_p2770 and Y75_p1064 | -
fatty-acyl-ACP hydrolase | H2O + Octanoyl-ACP (n-C8:0ACP) → acyl carrier protein + H+ + octanoate (n-C8:0) | cytosol | 3.1.2.21 | Y75_p0392 | -
enoyl-[acyl-carrier-protein] reductase (NADPH) (n-C16:1) | H+ + NADPH + trans-3-cis-9-palmitoleoyl-[acyl-carrier protein] → cis-hexadec-9-enoyl-[acyl-carrier protein] (n-C16:1) + NADP+ | cytosol | 1.3.1.10 | Y75_p1263 | -
fatty-acyl-ACP hydrolase | H2O + cis-tetradec-7-enoyl-[acyl-carrier protein] (n-C14:1) → acyl carrier protein + H+ + tetradecenoate (n-C14:1) | cytosol | 3.1.2.14 | Y75_p0392 | -
enoyl-[acyl-carrier-protein] reductase (NADPH) (n-C16:0) | H+ + NADPH + trans-Hexadec-2-enoyl-[acyl-carrier protein] → NADP+ + Palmitoyl-ACP (n-C16:0ACP) | cytosol | 1.3.1.10 | Y75_p1263 | -
enoyl-[acyl-carrier-protein] reductase (NADPH) (n-C14:0) | H+ + NADPH + trans-Tetradec-2-enoyl-[acyl-carrier protein] → Myristoyl-ACP (n-C14:0ACP) + NADP+ | cytosol | 2.3.1.86 | Y75_p1263 | -
enoyl-[acyl-carrier-protein] reductase (NADPH) (n-C12:0) | H+ + NADPH + trans-Dodec-2-enoyl-[acyl-carrier protein] → Dodecanoyl-ACP (n-C12:0ACP) + NADP+ | cytosol | 2.3.1.86 | Y75_p1263 | -
enoyl-[acyl-carrier-protein] reductase (NADPH) (n-C10:0) | H+ + NADPH + trans-Dec-2-enoyl-[acyl-carrier protein] → Decanoyl-ACP (n-C10:0ACP) + NADP+ | cytosol | 2.3.1.86 | Y75_p1263 | -
trans-2-decenoyl-ACP isomerase | trans-Dec-2-enoyl-[acyl-carrier protein] ⇌ cis-dec-3-enoyl-[acyl-carrier protein] (n-C10:1) | cytosol | - | Y75_p0926 | -
3-oxoacyl-[acyl-carrier-protein] synthase (n-C12:1) | cis-dec-3-enoyl-[acyl-carrier protein] (n-C10:1) + H+ + Malonyl-[acyl-carrier protein] → 3-oxo-cis-dodec-5-enoyl-[acyl-carrier protein] + acyl carrier protein + CO2 | cytosol | 2.3.1.41 | Y75_p2289 | -
3-oxoacyl-[acyl-carrier-protein] reductase (n-C12:1) | 3-oxo-cis-dodec-5-enoyl-[acyl-carrier protein] + H+ + NADPH → (R)-3-hydroxy-cis-dodec-5-enoyl-[acyl-carrier protein] + NADP+ | cytosol | 1.1.1.100 | Y75_p1063 | -
3-hydroxyacyl-[acyl-carrier-protein] dehydratase (n-C12:1) | (R)-3-hydroxy-cis-dodec-5-enoyl-[acyl-carrier protein] → H2O + trans-3-cis-5-dodecenoyl-[acyl-carrier protein] | cytosol | 4.2.1.61 | Y75_p0176 or Y75_p0926 | -
enoyl-[acyl-carrier-protein] reductase (NADH) (n-C12:1) | H+ + NADH + trans-3-cis-5-dodecenoyl-[acyl-carrier protein] → cis-dodec-5-enoyl-[acyl-carrier protein] (n-C12:1) + NAD+ | cytosol | 1.3.1.9 | Y75_p1263 | -
3-oxoacyl-[acyl-carrier-protein] synthase (n-C14:1) | cis-dodec-5-enoyl-[acyl-carrier protein] (n-C12:1) + H+ + Malonyl-[acyl-carrier protein] → 3-oxo-cis-myristol-7-eoyl-[acyl-carrier protein] + acyl carrier protein + CO2 | cytosol | 2.3.1.41 | Y75_p2289 | -
3-oxoacyl-[acyl-carrier-protein] reductase (n-C14:1) | 3-oxo-cis-myristol-7-eoyl-[acyl-carrier protein] + H+ + NADPH → (R)-3-hydroxy-cis-myristol-7-eoyl-[acyl-carrier protein] + NADP+ | cytosol | 1.1.1.100 | Y75_p1063 | -
3-hydroxyacyl-[acyl-carrier-protein] dehydratase (n-C14:1) | (R)-3-hydroxy-cis-myristol-7-eoyl-[acyl-carrier protein] → H2O + trans-3-cis-7-myristoleoyl-[acyl-carrier protein] | cytosol | 4.2.1.61 | Y75_p0926 or Y75_p0176 | -
enoyl-[acyl-carrier-protein] reductase (NADH) (n-C14:1) | H+ + NADH + trans-3-cis-7-myristoleoyl-[acyl-carrier protein] → NAD+ + cis-tetradec-7-enoyl-[acyl-carrier protein] (n-C14:1) | cytosol | 1.3.1.9 | Y75_p1263 | -
enoyl-[acyl-carrier-protein] reductase (NADPH) (n-C14:1) | H+ + NADPH + trans-3-cis-7-myristoleoyl-[acyl-carrier protein] → NADP+ + cis-tetradec-7-enoyl-[acyl-carrier protein] (n-C14:1) | cytosol | 1.3.1.10 | Y75_p1263 | -
enoyl-[acyl-carrier-protein] reductase (NADPH) (n-C12:1) | H+ + NADPH + trans-3-cis-5-dodecenoyl-[acyl-carrier protein] → cis-dodec-5-enoyl-[acyl-carrier protein] (n-C12:1) + NADP+ | cytosol | 1.3.1.10 | Y75_p1263 | -
enoyl-[acyl-carrier-protein] reductase (NADPH) (n-C8:0) | H+ + NADPH + trans-Oct-2-enoyl-[acyl-carrier protein] → NADP+ + Octanoyl-ACP (n-C8:0ACP) | cytosol | 2.3.1.86 | Y75_p1263 | -
enoyl-[acyl-carrier-protein] reductase (NADPH) (n-C6:0) | H+ + NADPH + trans-Hex-2-enoyl-[acyl-carrier protein] → Hexanoyl-ACP (n-C6:0ACP) + NADP+ | cytosol | 2.3.1.86 | Y75_p1263 | -
enoyl-[acyl-carrier-protein] reductase (NADPH) (n-C4:0) | But-2-enoyl-[acyl-carrier protein] + H+ + NADPH → Butyryl-ACP (n-C4:0ACP) + NADP+ | cytosol | 2.3.1.86 | Y75_p1263 | -
D-alanine-D-alanine ligase (reversible) | 2 D-Alanine + ATP ⇌ ADP + D-Alanyl-D-alanine + H+ + Phosphate | cytosol | 6.3.2.4 | Y75_p0370 or Y75_p0091 | -
UDP-N-acetylmuramoyl-L-alanyl-D-glutamyl-meso-2,6-diaminopimeloyl-D-alanyl-D-alanine synthetase | D-Alanyl-D-alanine + ATP + UDP-N-acetylmuramoyl-L-alanyl-D-gamma-glutamyl-meso-2,6-diaminopimelate → ADP + H+ + Phosphate + UDP-N-acetylmuramoyl-L-alanyl-D-glutamyl-meso-2,6-diaminopimeloyl-D-alanyl-D-alanine | cytosol | 6.3.2.10 | Y75_p0085 | -
phospho-N-acetylmuramoyl-pentapeptide-transferase (meso-2,6-diaminopimelate) | Undecaprenyl phosphate + UDP-N-acetylmuramoyl-L-alanyl-D-glutamyl-meso-2,6-diaminopimeloyl-D-alanyl-D-alanine → Undecaprenyl-diphospho-N-acetylmuramoyl-L-alanyl-D-glutamyl-meso-2,6-diaminopimeloyl-D-alanyl-D-alanine + UMP | cytosol | 2.7.8.13 | Y75_p0086 | -
UDP-N-acetylglucosamine-N-acetylmuramyl-(pentapeptide)pyrophosphoryl-undecaprenol N-acetylglucosamine transferase | UDP-N-acetyl-D-glucosamine + Undecaprenyl-diphospho-N-acetylmuramoyl-L-alanyl-D-glutamyl-meso-2,6-diaminopimeloyl-D-alanyl-D-alanine → H+ + Undecaprenyl-diphospho-N-acetylmuramoyl-(N-acetylglucosamine)-L-ala-D-glu-meso-2,6-diaminopimeloyl-D-ala-D-ala + UDP | cytosol | 2.4.1.227 | Y75_p0089 | -
Ethanolamine ammonia-lyase | Ethanolamine → Acetaldehyde + Ammonium | cytosol | 4.3.1.7 | Y75_p2401 and Y75_p2402 | -
fatty-acid-CoA ligase (decanoate transport via vectoral Co-A coupling) | ATP [cytosol] + CoA [cytosol] + Decanoate (n-C10:0) [periplasm] + H+ [periplasm] → AMP [cytosol] + Decanoyl-CoA (n-C10:0CoA) [cytosol] + H+ [cytosol] + Diphosphate [cytosol] | several | - | Y75_p1780 or Y75_p1676 | -
fatty-acid-CoA thioesterase (decanoate) | Decanoyl-CoA (n-C10:0CoA) + H2O → CoA + Decanoate (n-C10:0) + H+ | cytosol | 3.1.2.2 | Y75_p0440 | -
fatty-acid-CoA ligase (dodecanoate transport via vectoral Co-A coupling) | ATP [cytosol] + CoA [cytosol] + Dodecanoate (n-C12:0) [periplasm] + H+ [periplasm] → AMP [cytosol] + Dodecanoyl-CoA (n-C12:0CoA) [cytosol] + H+ [cytosol] + Diphosphate [cytosol] | several | - | Y75_p1676 or Y75_p1780 | -
fatty-acid-CoA thioesterase (dodecanoate) | Dodecanoyl-CoA (n-C12:0CoA) + H2O → CoA + Dodecanoate (n-C12:0) + H+ | cytosol | 3.1.2.2 | Y75_p0440 | -
fatty-acid-CoA ligase (tetradecanoate transport via vectoral Co-A coupling) | ATP [cytosol] + CoA [cytosol] + H+ [periplasm] + tetradecanoate (n-C14:0) [periplasm] → AMP [cytosol] + H+ [cytosol] + Diphosphate [cytosol] + Tetradecanoyl-CoA (n-C14:0CoA) [cytosol] | several | - | Y75_p1676 or Y75_p1780 | -
fatty-acid-CoA thioesterase (tetradecanoate) | H2O + Tetradecanoyl-CoA (n-C14:0CoA) → CoA + H+ + tetradecanoate (n-C14:0) | cytosol | 3.1.2.2 | Y75_p0440 | -
fatty-acid-CoA ligase (tetradecenoate transport via vectoral Co-A coupling) | ATP [cytosol] + CoA [cytosol] + H+ [periplasm] + tetradecenoate (n-C14:1) [periplasm] → AMP [cytosol] + H+ [cytosol] + Diphosphate [cytosol] + Tetradecenoyl-CoA (n-C14:1CoA) [cytosol] | several | - | Y75_p1676 or Y75_p1780 | -
fatty-acid-CoA thioesterase (tetradecenoate) | H2O + Tetradecenoyl-CoA (n-C14:1CoA) → CoA + H+ + tetradecenoate (n-C14:1) | cytosol | - | Y75_p0440 | -
fatty-acid-CoA ligase (hexadecanoate transport via vectoral Co-A coupling) | ATP [cytosol] + CoA [cytosol] + H+ [periplasm] + Hexadecanoate (n-C16:0) [periplasm] → AMP [cytosol] + H+ [cytosol] + Palmitoyl-CoA (n-C16:0CoA) [cytosol] + Diphosphate [cytosol] | several | - | Y75_p1676 or Y75_p1780 | -
fatty-acid-CoA thioesterase (hexadecanoate) | H2O + Palmitoyl-CoA (n-C16:0CoA) → CoA + H+ + Hexadecanoate (n-C16:0) | cytosol | 3.1.2.2, 3.1.2.22 | Y75_p0440 | -
fatty-acid-CoA ligase (hexadecenoate transport via vectoral Co-A coupling) | ATP [cytosol] + CoA [cytosol] + H+ [periplasm] + Hexadecenoate (n-C16:1) [periplasm] → AMP [cytosol] + H+ [cytosol] + Hexadecenoyl-CoA (n-C16:1CoA) [cytosol] + Diphosphate [cytosol] | several | - | Y75_p1780 or Y75_p1676 | -
fatty-acid-CoA thioesterase (hexadecenoate) | H2O + Hexadecenoyl-CoA (n-C16:1CoA) → CoA + H+ + Hexadecenoate (n-C16:1) | cytosol | - | Y75_p0440 | -
fatty-acid-CoA ligase (octadecanoate transport via vectoral Co-A coupling) | ATP [cytosol] + CoA [cytosol] + H+ [periplasm] + octadecanoate (n-C18:0) [periplasm] → AMP [cytosol] + H+ [cytosol] + Diphosphate [cytosol] + Stearoyl-CoA (n-C18:0CoA) [cytosol] | several | - | Y75_p1676 or Y75_p1780 | -
fatty-acid-CoA thioesterase (octadecanoate) | H2O + Stearoyl-CoA (n-C18:0CoA) → CoA + H+ + octadecanoate (n-C18:0) | cytosol | 3.1.2.2 | Y75_p0440 | -
fatty-acid-CoA ligase (octadecenoate transport via vectoral Co-A coupling) | ATP [cytosol] + CoA [cytosol] + H+ [periplasm] + octadecenoate (n-C18:1) [periplasm] → AMP [cytosol] + H+ [cytosol] + Octadecenoyl-CoA (n-C18:1CoA) [cytosol] + Diphosphate [cytosol] | several | - | Y75_p1780 or Y75_p1676 | -
fatty-acid-CoA thioesterase (octadecenoate) | H2O + Octadecenoyl-CoA (n-C18:1CoA) → CoA + H+ + octadecenoate (n-C18:1) | cytosol | - | Y75_p0440 | -
fatty-acid-CoA ligase (hexanoate transport via vectoral Co-A coupling) | ATP [cytosol] + CoA [cytosol] + H+ [periplasm] + Hexanoate (n-C6:0) [periplasm] → AMP [cytosol] + H+ [cytosol] + Hexanoyl-CoA (n-C6:0CoA) [cytosol] + Diphosphate [cytosol] | several | - | Y75_p1780 or Y75_p1676 | -
fatty-acid-CoA thioesterase (hexanoate) | H2O + Hexanoyl-CoA (n-C6:0CoA) → CoA + H+ + Hexanoate (n-C6:0) | cytosol | - | Y75_p0440 | -
fatty-acid-CoA ligase (octanoate transport via vectoral Co-A coupling) | ATP [cytosol] + CoA [cytosol] + H+ [periplasm] + octanoate (n-C8:0) [periplasm] → AMP [cytosol] + H+ [cytosol] + Octanoyl-CoA (n-C8:0CoA) [cytosol] + Diphosphate [cytosol] | several | - | Y75_p1780 or Y75_p1676 | -
fatty-acid-CoA thioesterase (octanoate) | H2O + Octanoyl-CoA (n-C8:0CoA) → CoA + H+ + octanoate (n-C8:0) | cytosol | - | Y75_p0440 | -
glucosamine-1-phosphate N-acetyltransferase | Acetyl-CoA + D-Glucosamine 1-phosphate → N-Acetyl-D-glucosamine 1-phosphate + CoA + H+ | cytosol | 2.3.1.157, 2.3.1.4 | Y75_p3438 | -
UDP-N-acetylglucosamine diphosphorylase | N-Acetyl-D-glucosamine 1-phosphate + H+ + UTP → Diphosphate + UDP-N-acetyl-D-glucosamine | cytosol | 2.7.7.23 | Y75_p3438 | -
UDP-N-acetylglucosamine:undecaprenylphosphate N-acetylglucosamine -1-phosphate transferase | UDP-N-acetyl-D-glucosamine + Undecaprenyl phosphate → UMP + Undecaprenyl diphospho N-acetyl-glucosamine | cytosol | - | Y75_p3391 | -
UDP-N-acetyl-D-mannosaminuronic acid transferase | UDP-N-acetyl-D-mannosaminouronate + Undecaprenyl diphospho N-acetyl-glucosamine → H+ + UDP + Undecaprenyl-diphospho-N-acetylglucosamine-N-acetylmannosaminuronate | cytosol | 2.4.1.180 | Y75_p3380 | -
dTDP-N-4-acetamido-4,6-dideoxy-D-galactose transferase | dTDP-4-acetamido-4,6-dideoxy-D-galactose + Undecaprenyl-diphospho-N-acetylglucosamine-N-acetylmannosaminuronate → dTDP + H+ + Undecaprenyl-diphospho N-acetylglucosamine-N-acetylmannosaminuronate-N-acetamido-4,6-dideoxy-D-galactose | cytosol | 2.4.1.325 | Y75_p3382 | -
UDP-N-acetylglucosamine 2-epimerase | UDP-N-acetyl-D-glucosamine ⇌ UDP-N-acetyl-D-mannosamine | cytosol | 5.1.3.14 | Y75_p3389 | -
UDP-N-acetyl-D-mannosamine oxidoreductase | H2O + 2 NAD+ + UDP-N-acetyl-D-mannosamine → 3 H+ + 2 NADH + UDP-N-acetyl-D-mannosaminouronate | cytosol | 1.1.1.336 | Y75_p3388 | -
UDP-N-acetylglucosamine 1-carboxyvinyltransferase | Phosphoenolpyruvate + UDP-N-acetyl-D-glucosamine → Phosphate + UDP-N-acetyl-3-O-(1-carboxyvinyl)-D-glucosamine | cytosol | 2.5.1.7 | Y75_p3109 | -
UDP-N-acetylenolpyruvoylglucosamine reductase | H+ + NADPH + UDP-N-acetyl-3-O-(1-carboxyvinyl)-D-glucosamine → NADP+ + UDP-N-acetylmuramate | cytosol | 1.3.1.98 | Y75_p3220 | -
UDP-N-acetylmuramoyl-L-alanine synthetase | L-Alanine + ATP + UDP-N-acetylmuramate → ADP + H+ + Phosphate + UDP-N-acetylmuramoyl-L-alanine | cytosol | 6.3.2.8 | Y75_p0090 | -
UDP-N-acetylmuramoyl-L-alanyl-D-glutamate synthetase | ATP + D-Glutamate + UDP-N-acetylmuramoyl-L-alanine → ADP + H+ + Phosphate + UDP-N-acetylmuramoyl-L-alanyl-D-glutamate | cytosol | 6.3.2.9 | Y75_p0087 | -
UDP-N-acetylmuramoyl-L-alanyl-D-glutamyl-meso-2,6-diaminopimelate synthetase | meso-2,6-Diaminoheptanedioate + ATP + UDP-N-acetylmuramoyl-L-alanyl-D-glutamate → ADP + H+ + Phosphate + UDP-N-acetylmuramoyl-L-alanyl-D-gamma-glutamyl-meso-2,6-diaminopimelate | cytosol | 6.3.2.13 | Y75_p0084 | -
glucose-1-phosphate thymidylyltransferase | dTTP + D-Glucose 1-phosphate + H+ → dTDPglucose + Diphosphate | cytosol | 2.7.7.24 | Y75_p2002 or Y75_p3386 | -
dTDPglucose 4,6-dehydratase | dTDPglucose → dTDP-4-dehydro-6-deoxy-D-glucose + H2O | cytosol | 4.2.1.46 | Y75_p3387 or Y75_p2004 | -
dTDP-4-amino-4,6-dideoxy-D-glucose transaminase | dTDP-4-dehydro-6-deoxy-D-glucose + L-Glutamate → 2-Oxoglutarate + dTDP-4-amino-4,6-dideoxy-D-galactose | cytosol | 2.6.1.59 | Y75_p3384 | -
dTDP-4-amino-4,6-dideoxy-D-glucose acetyltransferase | Acetyl-CoA + dTDP-4-amino-4,6-dideoxy-D-galactose → CoA + dTDP-4-acetamido-4,6-dideoxy-D-galactose + H+ | cytosol | 2.3.1.210 | Y75_p3385 | -
UTP-glucose-1-phosphate uridylyltransferase (irreversible) | D-Glucose 1-phosphate + H+ + UTP → Diphosphate + UDPglucose | cytosol | 2.7.7.64, 2.7.7.9 | Y75_p1209 | -
UDPglucose 6-dehydrogenase | H2O + 2 NAD+ + UDPglucose → 3 H+ + 2 NADH + UDP-D-glucuronate | cytosol | 1.1.1.22 | Y75_p1991 | -
glutamine-fructose-6-phosphate transaminase | D-Fructose 6-phosphate + L-Glutamine → D-Glucosamine 6-phosphate + L-Glutamate | cytosol | 2.6.1.16 | Y75_p3439 | -
phosphoglucosamine mutase | D-Glucosamine 1-phosphate ⇌ D-Glucosamine 6-phosphate | cytosol | 5.4.2.10 | Y75_p3096 | -
glutamate racemase | D-Glutamate ⇌ L-Glutamate | cytosol | 5.1.1.3 | Y75_p3221 | -
myo-inositol 1-phosphatase | H2O + 1D-myo-Inositol 1-phosphate → myo-Inositol + Phosphate | cytosol | 3.1.3.25 | Y75_p2486 | -
dTDP-4-dehydrorhamnose reductase | dTDP-4-dehydro-6-deoxy-L-mannose + H+ + NADPH → dTDP-L-rhamnose + NADP+ | cytosol | 1.1.1.133 | Y75_p2003 | -
undecaprenyl-diphosphatase | H2O + Undecaprenyl diphosphate → H+ + Phosphate + Undecaprenyl phosphate | cytosol | - | Y75_p0814 or Y75_p1253 or Y75_p2983 | -
Undecaprenyl phosphate 4-amino-4-deoxy L-arabinose synthase | Undecaprenyl phosphate + uridine 5''-diphospho-{beta}-4-deoxy-4-amino-L-arabinose → undecaprenyl phosphate-4-amino-4-deoxy-L-arabinose + UDP | cytosol | - | Y75_p2217 | -
undecaprenyl-diphosphatase (periplasm) | H2O + Undecaprenyl diphosphate → H+ + Phosphate + Undecaprenyl phosphate | periplasm | - | Y75_p1253 or Y75_p2983 or Y75_p0814 | -
UDPgalactopyranose mutase | UDPgalactose → UDP-D-galacto-1,4-furanose | cytosol | 5.4.99.9 | Y75_p1999 | -
GDP-4-dehydro-6-deoxy-D-mannose epimerase | GDP-4-dehydro-6-deoxy-D-mannose → GDP-4-oxo-L-fucose | cytosol | 5 | Y75_p2015 | -
GDP-4-oxo-L-fucose reductase | GDP-4-oxo-L-fucose + H+ + NADPH → GDP-L-fucose + NADP+ | cytosol | 1.1.1.271 | Y75_p2015 | -
GDP-mannose mannosyl hydrolase | GDP-D-mannose + H2O → GDP + H+ + D-Mannose | cytosol | - | Y75_p2014 | -
GDP-mannose phyrophosphatase | GDP-D-mannose + H2O → GMP + 2 H+ + D-Mannose 1-phosphate | cytosol | 3.6.1.-, 3.6.1.21 | Y75_p2419 | -
mannose-1-phosphate guanylyltransferase (GDP) | GDP + H+ + D-Mannose 1-phosphate → GDP-D-mannose + Phosphate | cytosol | 2.7.7.22 | Y75_p2012 | -
GDP-D-mannose dehydratase | GDP-D-mannose → GDP-4-dehydro-6-deoxy-D-mannose + H2O | cytosol | 4.2.1.47 | Y75_p2016 | -

Genes: Y75_p0926, Y75_p0176, Y75_p1063, Y75_p2289, Y75_p1065, Y75_p2770, Y75_p1064, Y75_p3382, Y75_p3391, Y75_p3380, Y75_p0370, Y75_p0091, Y75_p1263, Y75_p2401, Y75_p2402, Y75_p0392, Y75_p0440, Y75_p1780, Y75_p1676, Y75_p3438, Y75_p2002, Y75_p3386, Y75_p1209, Y75_p2015, Y75_p2014, Y75_p2419, Y75_p3439, Y75_p3221, Y75_p2016, Y75_p2012, Y75_p2486, Y75_p0086, Y75_p3096, Y75_p3385, Y75_p3384, Y75_p2003, Y75_p3387, Y75_p2004, Y75_p0084, Y75_p3388, Y75_p3389, Y75_p3109, Y75_p0089, Y75_p0087, Y75_p0090, Y75_p3220, Y75_p0814, Y75_p1253, Y75_p2983, Y75_p1999, Y75_p1991, Y75_p0085, Y75_p2217

Subsystem: Cell Envelope Biosynthesis